Fatty acid biosynthesis in Gardnerella vaginalis
Subsystem of 2702.501 (emmamglass/bacterialvaginosis_interactions), a genome-scale metabolic model of Gardnerella vaginalis. It holds 33 reactions and 5 genes.
The model file names no subsystems; reactions are grouped by the subsystem or pathway that their identifiers have in BiGG, VMH, KEGG or MetaCyc, so a group may be only a fragment of its pathway.
Gene identifiers with a prefix, such as gva:HMPREF0424_0860, appear to be sequence matches in KEGG and can belong to other species.

reaction | equation | compartment | EC | gene rule | PMID
rxn37337_c: Acyl-Coenzyme A Ligase | Palmitate + ATP + CoA => Palmitoyl-CoA + PPi + AMP + H+ | cytosol | 6.2.1.3 | gva:HMPREF0424_0860 or gva:HMPREF0424_0812 or gva:HMPREF0424_0949 | -
rxn38011_c: ACCOACr | Acetyl-CoA + ATP + H2CO3 => Malonyl-CoA + ADP + Phosphate + H+ | cytosol | 6.4.1.2 | gva:HMPREF0424_1199 | -
rxn30156_c: FabD | H+ + Malonyl-CoA + ACP <=> CoA + Malonyl-acyl-carrierprotein- | cytosol | 2.3.1.39, 2.3.1.85, 2.3.1.86 | gva:HMPREF0424_1197 | -
rxn31276_c: 3-oxoacyl-[acyl-carrier-protein] synthase | Myristoyl-ACP + Malonyl-acyl-carrierprotein- <=> 3-oxohexadecanoyl-acp + CO2 + ACP | cytosol | 2.3.1.179, 2.3.1.180, 2.3.1.41 | gva:HMPREF0424_1197 | -
rxn31257_c: (3R)-3-Hydroxypalmitoyl-[acyl-carrier-protein]:NADP+ oxidoreductase | R-3-hydroxypalmitoyl-acyl-carrierprotein- + NADP + 2 H+ <=> NADPH + 3-oxohexadecanoyl-acp | cytosol | 1.1.1.100, 2.3.1.85, 2.3.1.86 | gva:HMPREF0424_1197 | -
rxn37965_c: Acetoacetyl-[Acyl-Carrier Protein] Synthase | Acetyl-ACP + Malonyl-acyl-carrierprotein- <=> Acetoacetyl-ACP + CO2 + ACP | cytosol | 2.3.1.179, 2.3.1.180, 2.3.1.41 | gva:HMPREF0424_1197 | -
rxn31254_c: (3R)-3-Hydroxybutanoyl-[acyl-carrier protein]:NADP+ oxidoreductase | (R)-3-Hydroxybutanoyl-[acyl-carrier protein] + NADP <=> NADPH + Acetoacetyl-ACP | cytosol | 1.1.1.100, 2.3.1.85, 2.3.1.86 | gva:HMPREF0424_1197 | -
rxn30096_c: 3-Oxoacyl-[Acyl-Carrier-Protein] Synthase Homolog | hexadecanoyl-acp + H+ + Malonyl-acyl-carrierprotein- <=> 3-Oxostearoyl-[acp] + CO2 + ACP | cytosol | 2.3.1.-, 2.3.1.179, 2.3.1.41 | gva:HMPREF0424_1197 | -
rxn38490_c: Beta-Ketoacyl-Acp Synthetase | Dodecanoyl-ACP + Malonyl-acyl-carrierprotein- <=> CO2 + 3-oxotetradecanoyl-acp + ACP | cytosol | 2.3.1.179, 2.3.1.180, 2.3.1.41 | gva:HMPREF0424_1197 | -
rxn38492_c: 3-Oxo-Meristoyl-[Acyl-Carrier Protein] Reductase | HMA + NADP <=> 3-oxotetradecanoyl-acp + NADPH | cytosol | 1.1.1.100, 2.3.1.85, 2.3.1.86 | gva:HMPREF0424_1197 | -
rxn38487_c: 3-oxo-dodecanoyl-[acyl-carrier protein] synthase | Decanoyl-ACP + Malonyl-acyl-carrierprotein- <=> CO2 + 3-oxododecanoyl-acp + ACP | cytosol | 2.3.1.179, 2.3.1.180, 2.3.1.41 | gva:HMPREF0424_1197 | -
rxn38489_c: 3-Oxo-Dodecanoyl-[Acyl-Carrier Protein] Reductase | D-3-Hydroxydodecanoyl-[acp] + NADP <=> 3-oxododecanoyl-acp + NADPH | cytosol | 1.1.1.100, 2.3.1.85, 2.3.1.86 | gva:HMPREF0424_1197 | -
rxn38486_c: 3-oxo-decanoyl-[acyl-carrier protein] synthase | Octanoyl-ACP + Malonyl-acyl-carrierprotein- <=> 3-oxodecanoyl-acp + CO2 + ACP | cytosol | 2.3.1.179, 2.3.1.180, 2.3.1.41 | gva:HMPREF0424_1197 | -
rxn31255_c: (3R)-3-Hydroxydecanoyl-[acyl-carrier-protein]:NADP+ oxidoreductase | (R)-3-Hydroxydecanoyl-[acyl-carrier protein] + NADP <=> NADPH + H+ + 3-oxodecanoyl-acp | cytosol | 1.1.1.100, 2.3.1.85, 2.3.1.86 | gva:HMPREF0424_1197 | -
rxn31225_c: 3-oxoacyl-[acyl-carrier-protein] synthase III, beta-ketoacyl-ACP synthase III / 3-ketoacyl-acyl carrier protein synthase III (KAS III) | Acetyl-CoA + ACP <=> CoA + Acetyl-ACP | cytosol | 2.3.1.179, 2.3.1.180, 2.3.1.38 | gva:HMPREF0424_1197 | -
rxn38482_c: 3-oxo-hexanoyl-[acyl-carrier protein] synthase | Butyryl-ACP + Malonyl-acyl-carrierprotein- <=> 3-Oxohexanoyl-[acp] + CO2 + ACP | cytosol | 2.3.1.179, 2.3.1.180, 2.3.1.41 | gva:HMPREF0424_1197 | -
rxn38484_c: 3-Hydroxyhexanoyl-[Acyl-Carrier Protein] Reductase | NADP + D-3-Hydroxyhexanoyl-[acp] <=> NADPH + 3-Oxohexanoyl-[acp] | cytosol | 1.1.1.100, 2.3.1.85, 2.3.1.86 | gva:HMPREF0424_1197 | -
rxn38485_c: 3-oxo-octanoyl-[acyl-carrier protein] synthase | H+ + Hexanoyl-ACP + Malonyl-acyl-carrierprotein- <=> CO2 + 3-oxooctanoyl-acp + ACP | cytosol | 2.3.1.179, 2.3.1.180, 2.3.1.41 | gva:HMPREF0424_1197 | -
rxn31256_c: (3R)-3-Hydroxyoctanoyl-[acyl-carrier-protein]:NADP+ oxidoreductase | (R)-3-Hydroxyoctanoyl-[acyl-carrier protein] + NADP <=> 3-oxooctanoyl-acp + NADPH + H+ | cytosol | 1.1.1.100, 2.3.1.85, 2.3.1.86 | gva:HMPREF0424_1197 | -
rxn25749_c: Trans Dodec-2-Enoyl-[Acp] Reductase | Dodecanoyl-ACP + NAD <=> (2E)-Dodecenoyl-[acp] + NADH + 2 H+ | cytosol | 1.3.1.9, 2.3.1.86 | gva:HMPREF0424_1197 | -
rxn31325_c: Fatty-Acid Synthase | D-3-Hydroxydodecanoyl-[acp] <=> H2O + (2E)-Dodecenoyl-[acp] | cytosol | 2.3.1.85, 2.3.1.86, 4.2.1.58 | gva:HMPREF0424_1197 | -
rxn31272_c: 2enoyl-acp reductase (c10:0) | Decanoyl-ACP + NAD <=> (2E)-Decenoyl-[acp] + NADH + 2 H+ | cytosol | 1.3.1.9, 2.3.1.86 | gva:HMPREF0424_1197 | -
rxn31324_c: Fatty-Acid Synthase | (R)-3-Hydroxydecanoyl-[acyl-carrier protein] <=> H2O + H+ + (2E)-Decenoyl-[acp] | cytosol | 2.3.1.85, 2.3.1.86, 4.2.1.58 | gva:HMPREF0424_1197 | -
rxn31323_c: Fatty-Acid Synthase | (R)-3-Hydroxyoctanoyl-[acyl-carrier protein] <=> (2E)-Octenoyl-[acp] + H2O | cytosol | 2.3.1.85, 2.3.1.86, 4.2.1.58 | gva:HMPREF0424_1197 | -
rxn25746_c: Trans Oct-2-Enoyl-[Acp] Reductase | Octanoyl-ACP + NAD <=> NADH + H+ + (2E)-Octenoyl-[acp] | cytosol | 1.3.1.9, 2.3.1.86 | gva:HMPREF0424_1197 | -
rxn31326_c: Fatty-Acid Synthase | HMA <=> (2E)-Tetradecenoyl-[acp] + H2O | cytosol | 2.3.1.85, 2.3.1.86, 4.2.1.59 | gva:HMPREF0424_1197 | -
rxn31275_c: C-acyltransferase(decarboxylating, oxoacyl- and enoyl-reducing) | NAD + Myristoyl-ACP <=> NADH + 2 H+ + (2E)-Tetradecenoyl-[acp] | cytosol | 1.3.1.9, 2.3.1.86 | gva:HMPREF0424_1197 | -
rxn31277_c: 2enoyl-acp reductase (c16:0) | NAD + hexadecanoyl-acp <=> (2E)-Hexadecenoyl-[acp] + NADH + H+ | cytosol | 1.3.1.9, 2.3.1.86 | gva:HMPREF0424_1197 | -
rxn31327_c: Fatty-Acid Synthase | 2 H+ + R-3-hydroxypalmitoyl-acyl-carrierprotein- <=> H2O + (2E)-Hexadecenoyl-[acp] | cytosol | 2.3.1.85, 2.3.1.86, 4.2.1.61 | gva:HMPREF0424_1197 | -
rxn25745_c: Trans Hex-2-Enoyl-[Acp]-Reductase | Hexanoyl-ACP + NAD <=> (2E)-Hexenoyl-[acp] + NADH + H+ | cytosol | 1.3.1.9, 2.3.1.86 | gva:HMPREF0424_1197 | -
rxn31322_c: Fatty-Acid Synthase | D-3-Hydroxyhexanoyl-[acp] <=> H2O + (2E)-Hexenoyl-[acp] | cytosol | 2.3.1.85, 2.3.1.86, 4.2.1.58 | gva:HMPREF0424_1197 | -
rxn31253_c: 2enoyl-acp reductase (c4:0) | Butyryl-ACP + NAD <=> But-2-enoyl-[acyl-carrier protein] + NADH + 2 H+ | cytosol | 1.3.1.9, 2.3.1.86 | gva:HMPREF0424_1197 | -
rxn31321_c: Crotonoyl-[Acyl-Carrier-Protein] Hydratase | (R)-3-Hydroxybutanoyl-[acyl-carrier protein] <=> H2O + But-2-enoyl-[acyl-carrier protein] | cytosol | 4.2.1.58 | gva:HMPREF0424_1197 | -